One subsystem of Aliivibrio_sp_A13_bc59_testmultiplegenomes (TheMEMOLab/SalmonMicrobialGenomeAtlas_SMGA), a genome-scale metabolic model of an organism or community that the file does not name: 27 reactions and 46 genes.
The model file names no subsystems; reactions are grouped by the subsystem or pathway that their identifiers have in BiGG, VMH, KEGG or MetaCyc, so a group may be only a fragment of its pathway.

- H2O + L-Arginine → Ammonium + L-Citrulline in the cytosol. L Arginine iminohydrolase (EC 3.5.3.6), encoded by Aliivibrio_sp._A13_bc59__testmultiplegenomes.RAST.CDS.1901.
- H2O + Naccitr_L ⇌ Acetate + L-Citrulline in the cytosol. N acetyl L citrulline amidohydrolase (EC 3.5.1.16), encoded by Aliivibrio_sp._A13_bc59__testmultiplegenomes.RAST.CDS.2051.
- H2O + N2-Acetyl-L-ornithine ⇌ Acetate + Ornithine in the cytosol. N2 Acetyl L ornithine amidohydrolase (EC 3.5.1.14, 3.5.1.16), encoded by Aliivibrio_sp._A13_bc59__testmultiplegenomes.RAST.CDS.2051.
- H+ + Ornithine → CO2 + Putrescine in the cytosol. L ornithine carboxy lyase putrescine forming (EC 4.1.1.17), encoded by Aliivibrio_sp._A13_bc59__testmultiplegenomes.RAST.CDS.3504.
- H+ + Nicotinamide adenine dinucleotide phosphate - reduced + Putrescine + L-Aspartate 4-semialdehyde ⇌ H2O + Nicotinamide adenine dinucleotide phosphate + Carboxyspermidine in the cytosol. carboxyspermidine NADP plus oxidoreductase (EC 1.5.1.-, 1.5.1.43), encoded by Aliivibrio_sp._A13_bc59__testmultiplegenomes.RAST.CDS.1357.
- H+ + Carboxyspermidine → CO2 + Spermidine in the cytosol. carboxyspermidine carboxy lyase spermidine forming (EC 4.1.1.-, 4.1.1.96), encoded by Aliivibrio_sp._A13_bc59__testmultiplegenomes.RAST.CDS.1356.
- Carbamoyl phosphate + Ornithine → H+ + Phosphate + L-Citrulline in the cytosol. Carbamoyl phosphate L ornithine carbamoyltransferase (EC 2.1.3.3), encoded by Aliivibrio_sp._A13_bc59__testmultiplegenomes.RAST.CDS.1902.
- H+ + L-Arginine → CO2 + Agmatine in the cytosol. L arginine carboxy lyase agmatine forming (EC 4.1.1.19), encoded by Aliivibrio_sp._A13_bc59__testmultiplegenomes.RAST.CDS.2926.
- H2O + Agmatine → Urea + Putrescine in the cytosol. Agmatine amidinohydrolase (EC 3.5.3.11), encoded by Aliivibrio_sp._A13_bc59__testmultiplegenomes.RAST.CDS.2925.
- Succinyl-CoA + L-Arginine → H+ + Coenzyme A + N2-Succinyl-L-arginine in the cytosol. succinyl CoA L arginine N2 succinyltransferase (EC 2.3.1.109), encoded by Aliivibrio_sp._A13_bc59__testmultiplegenomes.RAST.CDS.2025 or Aliivibrio_sp._A13_bc59__testmultiplegenomes.RAST.CDS.2024.
- 2 H2O + 2 H+ + N2-Succinyl-L-arginine → CO2 + 2 Ammonium + N2-Succinyl-L-ornithine in the cytosol. N2 succinyl L arginine iminohydrolase decarboxylating (EC 2.6.1.69, 3.5.3.23), encoded by Aliivibrio_sp._A13_bc59__testmultiplegenomes.RAST.CDS.2948.
- 2-Oxoglutarate + N2-Succinyl-L-ornithine ⇌ L-Glutamate + N2-Succinyl-L-glutamate 5-semialdehyde in the cytosol. N2 succinyl L ornithine 2 oxoglutarate 5 aminotransferase (EC 2.6.1.13, 2.6.1.81), encoded by Aliivibrio_sp._A13_bc59__testmultiplegenomes.RAST.CDS.2027 or Aliivibrio_sp._A13_bc59__testmultiplegenomes.RAST.CDS.2026.
- ATP + L-Glutamate → ADP + L-Glutamate 5-phosphate in the cytosol. ATP L glutamate 5 phosphotransferase (EC 2.7.2.11), encoded by Aliivibrio_sp._A13_bc59__testmultiplegenomes.RAST.CDS.316.
- H+ + Nicotinamide adenine dinucleotide phosphate - reduced + L-Glutamate 5-phosphate → Phosphate + Nicotinamide adenine dinucleotide phosphate + L-Glutamate 5-semialdehyde in the cytosol. L glutamate 5 semialdehyde NADP plus 5 oxidoreductase phosphorylating (EC 1.2.1.41), encoded by Aliivibrio_sp._A13_bc59__testmultiplegenomes.RAST.CDS.317.
- H2O + Nicotinamide adenine dinucleotide + L-Glutamate 5-semialdehyde → 2 H+ + Nicotinamide adenine dinucleotide - reduced + L-Glutamate in the cytosol. L Glutamate 5 semialdehyde NAD plus oxidoreductase (EC 1.2.1.88, 1.5.1.12), encoded by Aliivibrio_sp._A13_bc59__testmultiplegenomes.RAST.CDS.2905.
- L-Glutamate + Acetyl-CoA → H+ + Coenzyme A + N-Acetyl-L-glutamate in the cytosol. acetyl CoA L glutamate N acetyltransferase (EC 2.3.1.1), encoded by (Aliivibrio_sp._A13_bc59__testmultiplegenomes.RAST.CDS.147 or Aliivibrio_sp._A13_bc59__testmultiplegenomes.RAST.CDS.2047 or Aliivibrio_sp._A13_bc59__testmultiplegenomes.RAST.CDS.148) or (Aliivibrio_sp._A13_bc59__testmultiplegenomes.RAST.CDS.3942 or Aliivibrio_sp._A13_bc59__testmultiplegenomes.RAST.CDS.4083 or Aliivibrio_sp._A13_bc59__testmultiplegenomes.RAST.CDS.4001 or Aliivibrio_sp._A13_bc59__testmultiplegenomes.RAST.CDS.3258 or Aliivibrio_sp._A13_bc59__testmultiplegenomes.RAST.CDS.1030 or Aliivibrio_sp._A13_bc59__testmultiplegenomes.RAST.CDS.3960 or Aliivibrio_sp._A13_bc59__testmultiplegenomes.RAST.CDS.3956 or Aliivibrio_sp._A13_bc59__testmultiplegenomes.RAST.CDS.3901 or Aliivibrio_sp._A13_bc59__testmultiplegenomes.RAST.CDS.3983 or Aliivibrio_sp._A13_bc59__testmultiplegenomes.RAST.CDS.647 or Aliivibrio_sp._A13_bc59__testmultiplegenomes.RAST.CDS.3844 or Aliivibrio_sp._A13_bc59__testmultiplegenomes.RAST.CDS.3980 or Aliivibrio_sp._A13_bc59__testmultiplegenomes.RAST.CDS.3866 or Aliivibrio_sp._A13_bc59__testmultiplegenomes.RAST.CDS.4048 or Aliivibrio_sp._A13_bc59__testmultiplegenomes.RAST.CDS.1034 or Aliivibrio_sp._A13_bc59__testmultiplegenomes.RAST.CDS.3881 or Aliivibrio_sp._A13_bc59__testmultiplegenomes.RAST.CDS.3900 or Aliivibrio_sp._A13_bc59__testmultiplegenomes.RAST.CDS.3883 or Aliivibrio_sp._A13_bc59__testmultiplegenomes.RAST.CDS.3972).
- ATP + N-Acetyl-L-glutamate ⇌ ADP + N-Acetyl-L-glutamyl 5-phosphate in the cytosol. ATP N acetyl L glutamate 5 phosphotransferase (EC 2.7.2.8), encoded by Aliivibrio_sp._A13_bc59__testmultiplegenomes.RAST.CDS.2049.
- H+ + Nicotinamide adenine dinucleotide phosphate - reduced + N-Acetyl-L-glutamyl 5-phosphate → Phosphate + Nicotinamide adenine dinucleotide phosphate + N-Acetyl-L-glutamate 5-semialdehyde in the cytosol. N acetyl L glutamate 5 semialdehyde NADP plus 5 oxidoreductase phosphrylating (EC 1.2.1.38), encoded by Aliivibrio_sp._A13_bc59__testmultiplegenomes.RAST.CDS.2050.
- H2O + N2-Succinyl-L-glutamate ⇌ L-Glutamate + Succinate in the cytosol. N succinyl L glutamate amidohydrolase (EC 3.5.1.96), encoded by Aliivibrio_sp._A13_bc59__testmultiplegenomes.RAST.CDS.823.
- L-Glutamate 5-semialdehyde → H2O + H+ + 1-Pyrroline-5-carboxylate in the cytosol. R03314, encoded by unknown gene.
- Nicotinamide adenine dinucleotide + L-Proline ⇌ 2 H+ + Nicotinamide adenine dinucleotide - reduced + 1-Pyrroline-5-carboxylate in the cytosol. L Proline NAD plus 5 oxidoreductase (EC 1.5.1.2), encoded by Aliivibrio_sp._A13_bc59__testmultiplegenomes.RAST.CDS.1876.
- Nicotinamide adenine dinucleotide phosphate + L-Proline ⇌ 2 H+ + Nicotinamide adenine dinucleotide phosphate - reduced + 1-Pyrroline-5-carboxylate in the cytosol. L Proline NADP plus 5 oxidoreductase (EC 1.5.1.2), encoded by Aliivibrio_sp._A13_bc59__testmultiplegenomes.RAST.CDS.1876.
- Flavin adenine dinucleotide oxidized + L-Proline ⇌ Flavin adenine dinucleotide reduced + 1-Pyrroline-5-carboxylate in the cytosol. Proline dehydrogenase (EC 1.5.99.8), encoded by Aliivibrio_sp._A13_bc59__testmultiplegenomes.RAST.CDS.2905.
- H2O + Nicotinamide adenine dinucleotide + N2-Succinyl-L-glutamate 5-semialdehyde → 2 H+ + Nicotinamide adenine dinucleotide - reduced + N2-Succinyl-L-glutamate in the cytosol. N succinyl L glutamate 5 semialdehyde NAD plus oxidoreductase (EC 1.2.1.-, 1.2.1.71), encoded by Aliivibrio_sp._A13_bc59__testmultiplegenomes.RAST.CDS.2023.
- H2O + Nicotinamide adenine dinucleotide phosphate + 4-Aminobutanal → 2 H+ + Nicotinamide adenine dinucleotide phosphate - reduced + 4-Aminobutanoate in the cytosol. 4 Aminobutyraldehyde NAD plus oxidoreductase (EC 1.2.1.3), encoded by Aliivibrio_sp._A13_bc59__testmultiplegenomes.RAST.CDS.683 or Aliivibrio_sp._A13_bc59__testmultiplegenomes.RAST.CDS.1416.
- H2O + Nicotinamide adenine dinucleotide + 4-Aminobutanal → 2 H+ + Nicotinamide adenine dinucleotide - reduced + 4-Aminobutanoate in the cytosol. 4 aminobutanal NAD plus 1 oxidoreductase (EC 1.2.1.-, 1.2.1.19, 1.2.1.3), encoded by Aliivibrio_sp._A13_bc59__testmultiplegenomes.RAST.CDS.683 or Aliivibrio_sp._A13_bc59__testmultiplegenomes.RAST.CDS.1416.
- H2O + H+ + Creatinine ⇌ Ammonium + methhydntn in the cytosol. Creatinine iminohydrolase (EC 3.5.4.1, 3.5.4.21), encoded by Aliivibrio_sp._A13_bc59__testmultiplegenomes.RAST.CDS.90.

Genes: Aliivibrio_sp._A13_bc59__testmultiplegenomes.RAST.CDS.316, Aliivibrio_sp._A13_bc59__testmultiplegenomes.RAST.CDS.2905, Aliivibrio_sp._A13_bc59__testmultiplegenomes.RAST.CDS.147, Aliivibrio_sp._A13_bc59__testmultiplegenomes.RAST.CDS.2047, Aliivibrio_sp._A13_bc59__testmultiplegenomes.RAST.CDS.148, Aliivibrio_sp._A13_bc59__testmultiplegenomes.RAST.CDS.3942, Aliivibrio_sp._A13_bc59__testmultiplegenomes.RAST.CDS.4083, Aliivibrio_sp._A13_bc59__testmultiplegenomes.RAST.CDS.4001, Aliivibrio_sp._A13_bc59__testmultiplegenomes.RAST.CDS.3258, Aliivibrio_sp._A13_bc59__testmultiplegenomes.RAST.CDS.1030, Aliivibrio_sp._A13_bc59__testmultiplegenomes.RAST.CDS.3960, Aliivibrio_sp._A13_bc59__testmultiplegenomes.RAST.CDS.3956, Aliivibrio_sp._A13_bc59__testmultiplegenomes.RAST.CDS.3901, Aliivibrio_sp._A13_bc59__testmultiplegenomes.RAST.CDS.3983, Aliivibrio_sp._A13_bc59__testmultiplegenomes.RAST.CDS.647, Aliivibrio_sp._A13_bc59__testmultiplegenomes.RAST.CDS.3844, Aliivibrio_sp._A13_bc59__testmultiplegenomes.RAST.CDS.3980, Aliivibrio_sp._A13_bc59__testmultiplegenomes.RAST.CDS.3866, Aliivibrio_sp._A13_bc59__testmultiplegenomes.RAST.CDS.4048, Aliivibrio_sp._A13_bc59__testmultiplegenomes.RAST.CDS.1034, Aliivibrio_sp._A13_bc59__testmultiplegenomes.RAST.CDS.3881, Aliivibrio_sp._A13_bc59__testmultiplegenomes.RAST.CDS.3900, Aliivibrio_sp._A13_bc59__testmultiplegenomes.RAST.CDS.3883, Aliivibrio_sp._A13_bc59__testmultiplegenomes.RAST.CDS.3972, Aliivibrio_sp._A13_bc59__testmultiplegenomes.RAST.CDS.823, Aliivibrio_sp._A13_bc59__testmultiplegenomes.RAST.CDS.1901, Aliivibrio_sp._A13_bc59__testmultiplegenomes.RAST.CDS.2926, Aliivibrio_sp._A13_bc59__testmultiplegenomes.RAST.CDS.2051, Aliivibrio_sp._A13_bc59__testmultiplegenomes.RAST.CDS.3504, Aliivibrio_sp._A13_bc59__testmultiplegenomes.RAST.CDS.2025, Aliivibrio_sp._A13_bc59__testmultiplegenomes.RAST.CDS.2024, Aliivibrio_sp._A13_bc59__testmultiplegenomes.RAST.CDS.2925, Aliivibrio_sp._A13_bc59__testmultiplegenomes.RAST.CDS.1876, Aliivibrio_sp._A13_bc59__testmultiplegenomes.RAST.CDS.1902, Aliivibrio_sp._A13_bc59__testmultiplegenomes.RAST.CDS.683, Aliivibrio_sp._A13_bc59__testmultiplegenomes.RAST.CDS.1416, Aliivibrio_sp._A13_bc59__testmultiplegenomes.RAST.CDS.2049, Aliivibrio_sp._A13_bc59__testmultiplegenomes.RAST.CDS.90, Aliivibrio_sp._A13_bc59__testmultiplegenomes.RAST.CDS.317, Aliivibrio_sp._A13_bc59__testmultiplegenomes.RAST.CDS.2050, Aliivibrio_sp._A13_bc59__testmultiplegenomes.RAST.CDS.2948, Aliivibrio_sp._A13_bc59__testmultiplegenomes.RAST.CDS.2027, Aliivibrio_sp._A13_bc59__testmultiplegenomes.RAST.CDS.2026, Aliivibrio_sp._A13_bc59__testmultiplegenomes.RAST.CDS.2023, Aliivibrio_sp._A13_bc59__testmultiplegenomes.RAST.CDS.1357, Aliivibrio_sp._A13_bc59__testmultiplegenomes.RAST.CDS.1356

Subsystem: Arginine and proline metabolism